# Carbon metabolism - Formica exsecta (narrow-headed ant)
KEGG pathway fex01200
Organism: Formica exsecta (narrow-headed ant) (Eukaryotes > Animals > Insects > Hymenoptera)
The steps and any description are KEGG's general ones. This genome's genes are matched to them by orthology.
Class: Pathway map

Pentose phosphate pathway (Pentose phosphate cycle) (module M00004, complete in this genome):
(1) beta-D-Glucose 6-phosphate => D-Glucono-1,5-lactone 6-phosphate. beta-D-Glucose 6-phosphate + NADP+ <=> D-Glucono-1,5-lactone 6-phosphate + NADPH + H+ (R02736, EC 1.1.1.363, 1.1.1.49). Catalysed by glucose-6-phosphate 1-dehydrogenase: Zw (115239556). Alternatively: beta-D-Glucose 6-phosphate + NAD+ <=> D-Glucono-1,5-lactone 6-phosphate + NADH + H+ (R10907, EC 1.1.1.363). Catalysed by glucose-6-phosphate 1-dehydrogenase: Zw.
(2) D-Glucono-1,5-lactone 6-phosphate => 6-Phospho-D-gluconate. D-Glucono-1,5-lactone 6-phosphate + H2O <=> 6-Phospho-D-gluconate (R02035, EC 3.1.1.31). Catalysed by 6-phosphogluconolactonase: Pgls (115245152).
(3) 6-Phospho-D-gluconate => D-Ribulose 5-phosphate. 6-Phospho-D-gluconate + NADP+ <=> D-Ribulose 5-phosphate + CO2 + NADPH + H+ (R01528, EC 1.1.1.44). Catalysed by 6-phosphogluconate dehydrogenase: Pgd (115238706). Alternatively: 6-Phospho-D-gluconate + NAD+ <=> D-Ribulose 5-phosphate + CO2 + NADH + H+ (R10221, EC 1.1.1.343). Catalysed by 6-phosphogluconate dehydrogenase: Pgd.
(4) D-Ribulose 5-phosphate <=> D-Xylulose 5-phosphate (R01529, EC 5.1.3.1). Catalysed by ribulose-phosphate 3-epimerase: Rpe (115240098).
(5) From the product of step 3: D-Ribulose 5-phosphate <=> D-Ribose 5-phosphate. D-Ribose 5-phosphate <=> D-Ribulose 5-phosphate (R01056, EC 5.3.1.6). Catalysed by ribose 5-phosphate isomerase A: 115239509, 115239518.
(6) D-Ribose 5-phosphate + D-Xylulose 5-phosphate <=> Sedoheptulose 7-phosphate + D-Glyceraldehyde 3-phosphate. Sedoheptulose 7-phosphate + D-Glyceraldehyde 3-phosphate <=> D-Ribose 5-phosphate + D-Xylulose 5-phosphate (R01641, EC 2.2.1.1). Catalysed by transketolase: 115234916.
(7) Sedoheptulose 7-phosphate + D-Glyceraldehyde 3-phosphate <=> D-Erythrose 4-phosphate + D-Fructose 6-phosphate (R08575, EC 2.2.1.2). Catalysed by transaldolase: Taldo (115236329).
(8) D-Erythrose 4-phosphate + D-Xylulose 5-phosphate <=> D-Fructose 6-phosphate + D-Glyceraldehyde 3-phosphate. D-Fructose 6-phosphate + D-Glyceraldehyde 3-phosphate <=> D-Erythrose 4-phosphate + D-Xylulose 5-phosphate (R01067, EC 2.2.1.1). Catalysed by transketolase: 115234916.
(9) D-Fructose 6-phosphate <=> alpha-D-Glucose 6-phosphate. alpha-D-Glucose 6-phosphate <=> D-Fructose 6-phosphate (R13199, EC 5.3.1.9). Catalysed by glucose-6-phosphate isomerase: Pgi (115233677).
(10) alpha-D-Glucose 6-phosphate <=> beta-D-Glucose 6-phosphate (R02739, EC 5.3.1.9). Catalysed by glucose-6-phosphate isomerase: Pgi.

Glycolysis (Embden-Meyerhof pathway), glucose => pyruvate (module M00001, complete in this genome):
(1) alpha-D-Glucose => alpha-D-Glucose 6-phosphate. ATP + alpha-D-Glucose <=> ADP + alpha-D-Glucose 6-phosphate (R01786, EC 2.7.1.1). Catalysed by hexokinase: 115236517, Hex-A (115240247). Alternatively: alpha-D-Glucose + ADP <=> alpha-D-Glucose 6-phosphate + AMP (R09085, EC 2.7.1.147). Catalysed by ADP-dependent glucokinase: 115234581.
(2) alpha-D-Glucose 6-phosphate <=> D-Fructose 6-phosphate. Reaction R13199 (Pgi), as in step 9 of module M00004.
(3) D-Fructose 6-phosphate => D-Fructose 1,6-bisphosphate. ATP + D-Fructose 6-phosphate <=> ADP + D-Fructose 1,6-bisphosphate (R00756, EC 2.7.1.11). Catalysed by 6-phosphofructokinase 1: Pfk (115239812).
(4) D-Fructose 1,6-bisphosphate <=> Glycerone phosphate + D-Glyceraldehyde 3-phosphate (R01068, EC 4.1.2.13). Catalysed by fructose-bisphosphate aldolase, class I: 115238321, Ald1 (115238322).
(5) Glycerone phosphate <=> D-Glyceraldehyde 3-phosphate. D-Glyceraldehyde 3-phosphate <=> Glycerone phosphate (R01015, EC 5.3.1.1). Catalysed by triosephosphate isomerase (TIM): Tpi (115234121).
(6) D-Glyceraldehyde 3-phosphate <=> 3-Phospho-D-glyceroyl phosphate. D-Glyceraldehyde 3-phosphate + Orthophosphate + NAD+ <=> 3-Phospho-D-glyceroyl phosphate + NADH + H+ (R01061, EC 1.2.1.12). Catalysed by glyceraldehyde 3-phosphate dehydrogenase (phosphorylating): 115234746, 115234749.
(7) 3-Phospho-D-glyceroyl phosphate <=> 3-Phospho-D-glycerate. ATP + 3-Phospho-D-glycerate <=> ADP + 3-Phospho-D-glyceroyl phosphate (R01512, EC 2.7.2.3). Catalysed by phosphoglycerate kinase: Pgk (115245062).
(8) 3-Phospho-D-glycerate <=> 2-Phospho-D-glycerate. 2-Phospho-D-glycerate <=> 3-Phospho-D-glycerate (R01518, EC 5.4.2.11). Catalysed by 2,3-bisphosphoglycerate-dependent phosphoglycerate mutase: Pglym78 (115240660).
(9) 2-Phospho-D-glycerate <=> Phosphoenolpyruvate. 2-Phospho-D-glycerate <=> Phosphoenolpyruvate + H2O (R00658, EC 4.2.1.11). Catalysed by enolase 1/2/3: Eno (115239212), 115244287.
(10) Phosphoenolpyruvate => Pyruvate. ATP + Pyruvate <=> ADP + Phosphoenolpyruvate (R00200, EC 2.7.1.40). Catalysed by pyruvate kinase: 115243962, 115243963.

Citrate cycle (TCA cycle, Krebs cycle) (module M00009, complete in this genome):
(1) Acetyl-CoA + Oxaloacetate <=> Citrate. Citrate + CoA <=> Acetyl-CoA + H2O + Oxaloacetate (R00351, EC 2.3.3.1). Catalysed by citrate synthase: 115237483, kdn (115238707).
(2) Citrate => Isocitrate. Citrate <=> cis-Aconitate + H2O (R01325, EC 4.2.1.3). Catalysed by aconitate hydratase: 115240300, 115241605. Then: Isocitrate <=> cis-Aconitate + H2O (R01900, EC 4.2.1.3). Catalysed by aconitate hydratase: 115240300, 115241605. Alternatively: Citrate <=> Isocitrate (R01324, EC 4.2.1.3). Catalysed by aconitate hydratase: 115240300, 115241605.
(3) Isocitrate => 2-Oxoglutarate. Isocitrate + NADP+ <=> Oxalosuccinate + NADPH + H+ (R01899, EC 1.1.1.42). Catalysed by isocitrate dehydrogenase: Idh (115236848). Then: Oxalosuccinate <=> 2-Oxoglutarate + CO2 (R00268, EC 1.1.1.42). Catalysed by isocitrate dehydrogenase: Idh. Alternatively: Isocitrate + NADP+ <=> 2-Oxoglutarate + CO2 + NADPH + H+ (R00267, EC 1.1.1.42). Catalysed by isocitrate dehydrogenase: Idh. Alternatively: Isocitrate + NAD+ <=> 2-Oxoglutarate + CO2 + NADH + H+ (R00709, EC 1.1.1.41). Catalysed by isocitrate dehydrogenase (NAD+): Idh3a (115235472), Idh3g (115236626), Idh3b (115239466).
(4) 2-Oxoglutarate + Enzyme N6-(lipoyl)lysine => [Dihydrolipoyllysine-residue succinyltransferase] S-succinyldihydrolipoyllysine. 2-Oxoglutarate + Thiamin diphosphate <=> 3-Carboxy-1-hydroxypropyl-ThPP + CO2 (R00621, EC 1.2.4.2). Catalysed by 2-oxoglutarate dehydrogenase E1 component: 115235333, Nc73EF (115235559). Then: 3-Carboxy-1-hydroxypropyl-ThPP + Enzyme N6-(lipoyl)lysine <=> [Dihydrolipoyllysine-residue succinyltransferase] S-succinyldihydrolipoyllysine + Thiamin diphosphate (R03316, EC 1.2.4.2). Catalysed by 2-oxoglutarate dehydrogenase E1 component: 115235333, Nc73EF. Alternatively: 2-Oxoglutarate + Enzyme N6-(lipoyl)lysine <=> [Dihydrolipoyllysine-residue succinyltransferase] S-succinyldihydrolipoyllysine + CO2 (R01700, EC 1.2.4.2). Catalysed by 2-oxoglutarate dehydrogenase E1 component: 115235333, Nc73EF.
(5) [Dihydrolipoyllysine-residue succinyltransferase] S-succinyldihydrolipoyllysine => Succinyl-CoA + Enzyme N6-(dihydrolipoyl)lysine. Succinyl-CoA + Enzyme N6-(dihydrolipoyl)lysine <=> CoA + [Dihydrolipoyllysine-residue succinyltransferase] S-succinyldihydrolipoyllysine (R02570, EC 2.3.1.61). Catalysed by 2-oxoglutarate dehydrogenase E2 component (dihydrolipoamide succinyltransferase): 115234728.
(6) Enzyme N6-(dihydrolipoyl)lysine => Enzyme N6-(lipoyl)lysine. Enzyme N6-(dihydrolipoyl)lysine + NAD+ <=> Enzyme N6-(lipoyl)lysine + NADH + H+ (R07618, EC 1.8.1.4). Catalysed by dihydrolipoyl dehydrogenase: 115245189.
(7) Succinyl-CoA <=> Succinate. GTP + Succinate + CoA <=> GDP + Orthophosphate + Succinyl-CoA (R00432, EC 6.2.1.4). Catalysed by succinyl-CoA synthetase alpha subunit: Scsalpha1 (115245462); succinyl-CoA synthetase beta subunit: ScsbetaA (115239017). Alternatively: ITP + Succinate + CoA <=> IDP + Orthophosphate + Succinyl-CoA (R00727, EC 6.2.1.4). Catalysed by succinyl-CoA synthetase alpha subunit: Scsalpha1; succinyl-CoA synthetase beta subunit: ScsbetaA.
(8) Succinate <=> Fumarate. Quinone + Succinate <=> Hydroquinone + Fumarate (R02164, EC 1.3.5.1). Catalysed by succinate dehydrogenase (ubiquinone) flavoprotein subunit: 115240157, SdhA (115240164); succinate dehydrogenase (ubiquinone) iron-sulfur subunit: 115240191, SdhB (115240254), 115244617; succinate dehydrogenase (ubiquinone) cytochrome b560 subunit: 115238428; succinate dehydrogenase (ubiquinone) membrane anchor subunit: SdhD (115243666).
(9) Fumarate <=> (S)-Malate. (S)-Malate <=> Fumarate + H2O (R01082, EC 4.2.1.2). Catalysed by fumarate hydratase, class II: 115238859, 115245676.
(10) (S)-Malate <=> Oxaloacetate. (S)-Malate + NAD+ <=> Oxaloacetate + NADH + H+ (R00342, EC 1.1.1.37). Catalysed by malate dehydrogenase: Mdh1 (115239545); malate dehydrogenase: Mdh2 (115233350), 115246257.

Malonate semialdehyde pathway, propanoyl-CoA => acetyl-CoA (module M00013, complete in this genome):
(1) Propanoyl-CoA => Propenoyl-CoA. Electron-transferring flavoprotein + Propanoyl-CoA <=> Reduced electron-transferring flavoprotein + Propenoyl-CoA (R04432, EC 1.3.8.1). Catalysed by butyryl-CoA dehydrogenase: Arc42 (115242343). Alternatively: Propanoyl-CoA + Oxygen <=> Propenoyl-CoA + Hydrogen peroxide (R12356, EC 1.3.3.6). Catalysed by acyl-CoA oxidase: Acox3 (115236778), 115239076, 115244488.
(2) Propenoyl-CoA => 3-Hydroxypropionyl-CoA. 3-Hydroxypropionyl-CoA <=> Propenoyl-CoA + H2O (R03045, EC 4.2.1.17, 4.2.1.-). Catalysed by enoyl-CoA hydratase: Echs1 (115244977); multifunctional beta-oxidation protein: 115240791.
(3) 3-Hydroxypropionyl-CoA => 3-Hydroxypropanoate. 3-Hydroxypropanoate + CoA <=> 3-Hydroxypropionyl-CoA + H2O (R03158, EC 3.1.2.4). Catalysed by 3-hydroxyisobutyryl-CoA hydrolase: Hibch (115233907).
(4) 3-Hydroxypropanoate => 3-Oxopropanoate. 3-Hydroxypropanoate + NAD+ <=> 3-Oxopropanoate + NADH + H+ (R01608, EC 1.1.1.59). Catalysed by 3-hydroxyisobutyrate/3-hydroxypropionate dehydrogenase: 115237303.
(5) 3-Oxopropanoate => Acetyl-CoA. 3-Oxopropanoate + CoA + NAD+ <=> Acetyl-CoA + CO2 + NADH + H+ (R00705, EC 1.2.1.18, 1.2.1.27). Catalysed by malonate-semialdehyde dehydrogenase (acetylating) / methylmalonate-semialdehyde dehydrogenase: 115232820. Alternatively: 3-Oxopropanoate + CoA + NADP+ <=> Acetyl-CoA + CO2 + NADPH + H+ (R00706, EC 1.2.1.18). Catalysed by malonate-semialdehyde dehydrogenase (acetylating) / methylmalonate-semialdehyde dehydrogenase: 115232820.

Glycine cleavage system (module M00621, complete in this genome):
(1) Glycine + Lipoylprotein <=> [Protein]-S8-aminomethyldihydrolipoyllysine + CO2 (R03425, EC 1.4.4.2). Catalysed by glycine cleavage system P protein (glycine dehydrogenase): 115238660.
(2) [Protein]-S8-aminomethyldihydrolipoyllysine + Tetrahydrofolate <=> Dihydrolipoylprotein + 5,10-Methylenetetrahydrofolate + Ammonia (R04125, EC 2.1.2.10). Catalysed by glycine cleavage system T protein (aminomethyltransferase): 115240008.
(3) Dihydrolipoylprotein => Lipoylprotein. Dihydrolipoylprotein + NAD+ <=> Lipoylprotein + NADH + H+ (R03815, EC 1.8.1.4). Catalysed by dihydrolipoyl dehydrogenase: 115245189.
(4) From the substrate of step 2: Glycine + Tetrahydrofolate => Ammonia + 5,10-Methylenetetrahydrofolate. Glycine + Tetrahydrofolate + NAD+ <=> 5,10-Methylenetetrahydrofolate + Ammonia + CO2 + NADH + H+ (R01221, EC 1.4.1.27). Catalysed by glycine cleavage system P protein (glycine dehydrogenase): 115238660; dihydrolipoyl dehydrogenase: 115245189; glycine cleavage system T protein (aminomethyltransferase): 115240008; glycine cleavage system H protein: ppl (115232783).

Serine biosynthesis, glycerate-3P => serine (module M00020, complete in this genome):
(1) 3-Phospho-D-glycerate => 3-Phosphonooxypyruvate. 3-Phospho-D-glycerate + NAD+ <=> 3-Phosphonooxypyruvate + NADH + H+ (R01513, EC 1.1.1.95). Catalysed by D-3-phosphoglycerate dehydrogenase / 2-oxoglutarate reductase: 115237646.
(2) 3-Phosphonooxypyruvate => O-Phospho-L-serine. O-Phospho-L-serine + 2-Oxoglutarate <=> 3-Phosphonooxypyruvate + L-Glutamate (R04173, EC 2.6.1.52). Catalysed by phosphoserine aminotransferase: 115243965.
(3) O-Phospho-L-serine => L-Serine. O-Phospho-L-serine + H2O <=> L-Serine + Orthophosphate (R00582, EC 3.1.3.3). Catalysed by phosphoserine phosphatase: aay (115243979).

Further reactions:
* Crotonoyl-CoA <=> (S)-3-Hydroxybutanoyl-CoA. (S)-3-Hydroxybutanoyl-CoA <=> Crotonoyl-CoA + H2O (R03026, EC 4.2.1.17). Catalysed by enoyl-CoA hydratase: Echs1.
* Acetoacetyl-CoA <=> Acetyl-CoA. 2 Acetyl-CoA <=> CoA + Acetoacetyl-CoA (R00238, EC 2.3.1.9). Catalysed by acetyl-CoA C-acetyltransferase: Acat1 (115241159), Acat2 (115242507).
* D-Erythrose 4-phosphate + Glycerone phosphate => Sedoheptulose 1,7-bisphosphate. Sedoheptulose 1,7-bisphosphate <=> Glycerone phosphate + D-Erythrose 4-phosphate (R01829, EC 4.1.2.13). Catalysed by fructose-bisphosphate aldolase, class I: 115238321, Ald1.
* Pyruvate => Oxaloacetate. ATP + Pyruvate + HCO3- <=> ADP + Orthophosphate + Oxaloacetate (R00344, EC 6.4.1.1). Catalysed by pyruvate carboxylase: PCB (115232869).
* 2-Phosphoglycolate => Glycolate. 2-Phosphoglycolate + H2O <=> Glycolate + Orthophosphate (R01334, EC 3.1.3.18). Catalysed by phosphoglycolate phosphatase: 115244458.
* Glycolate + Oxygen <=> Glyoxylate + Hydrogen peroxide (R00475, EC 1.1.3.15). Catalysed by (S)-2-hydroxy-acid oxidase: Hao (115240731).
* Hydrogen peroxide => Oxygen. 2 Hydrogen peroxide <=> Oxygen + 2 H2O (R00009, EC 1.11.1.6). Catalysed by catalase: Cat (115240509).
* Glycine => L-Serine. 5,10-Methylenetetrahydrofolate + Glycine + H2O <=> Tetrahydrofolate + L-Serine (R00945, EC 2.1.2.1). Catalysed by glycine hydroxymethyltransferase: Shmt (115237108).
* D-Glycerate => 2-Phospho-D-glycerate. D-Glycerate + ATP <=> 2-Phospho-D-glycerate + ADP (R08572, EC 2.7.1.165). Catalysed by glycerate 2-kinase: 115238304, 115244685.
* Oxaloacetate <=> L-Aspartate. L-Aspartate + 2-Oxoglutarate <=> Oxaloacetate + L-Glutamate (R00355, EC 2.6.1.1). Catalysed by aspartate aminotransferase, mitochondrial: Got2 (115232961).
* Pyruvate <=> L-Alanine. L-Alanine + 2-Oxoglutarate <=> Pyruvate + L-Glutamate (R00258, EC 2.6.1.2). Catalysed by alanine transaminase: 115238779.
* Acetate => Acetyl-CoA. ATP + Acetate + CoA <=> AMP + Diphosphate + Acetyl-CoA (R00235, EC 6.2.1.1). Catalysed by acetyl-CoA synthetase: AcCoAS (115244285).
* (S)-Malate <=> Pyruvate + CO2. (S)-Malate + NADP+ <=> Pyruvate + CO2 + NADPH + H+ (R00216, EC 1.1.1.40). Catalysed by malate dehydrogenase (oxaloacetate-decarboxylating)(NADP+): 115234253, Men (115242056).
* D-Ribose 5-phosphate <=> 5-Phospho-alpha-D-ribose 1-diphosphate. ATP + D-Ribose 5-phosphate <=> AMP + 5-Phospho-alpha-D-ribose 1-diphosphate (R01049, EC 2.7.6.1). Catalysed by ribose-phosphate pyrophosphokinase: Prps (115232730).
* 2-Oxoglutarate <=> L-Glutamate. L-Glutamate + NADP+ + H2O <=> 2-Oxoglutarate + Ammonia + NADPH + H+ (R00248, EC 1.4.1.3). Catalysed by glutamate dehydrogenase (NAD(P)+): Gdh (115232720).
* Pyruvate => Acetyl-CoA. Pyruvate + CoA + NAD+ <=> Acetyl-CoA + CO2 + NADH + H+ (R00209, EC 1.2.1.104). Catalysed by pyruvate dehydrogenase E1 component subunit alpha: 115235913; pyruvate dehydrogenase E1 component subunit beta: Pdhb (115237757), 115238329, 115238330, 115240977; dihydrolipoyl dehydrogenase: 115245189; pyruvate dehydrogenase E2 component (dihydrolipoyllysine-residue acetyltransferase): muc (115238109), 115238384.
* Butanoyl-CoA => Crotonoyl-CoA. Butanoyl-CoA + FAD <=> FADH2 + Crotonoyl-CoA (R01175, EC 1.3.3.6, 1.3.8.1). Catalysed by acyl-CoA oxidase: Acox3, 115239076, 115244488; butyryl-CoA dehydrogenase: Arc42.
* 2-Oxoglutarate => Succinyl-CoA. 2-Oxoglutarate + CoA + NAD+ <=> Succinyl-CoA + CO2 + NADH + H+ (R08549, EC 1.2.1.105). Catalysed by 2-oxoglutarate dehydrogenase E1 component: 115235333, Nc73EF; dihydrolipoyl dehydrogenase: 115245189; 2-oxoglutarate dehydrogenase E2 component (dihydrolipoamide succinyltransferase): 115234728.
* alpha-D-Glucose 6-phosphate <=> beta-D-Fructose 6-phosphate (R02740, EC 5.3.1.9). Catalysed by glucose-6-phosphate isomerase: Pgi.
* Formaldehyde => Formate. S-Formylglutathione + H2O <=> Formate + Glutathione (R00527, EC 3.1.2.12). Catalysed by S-formylglutathione hydrolase: 115238726.
* Formaldehyde => Formate. S-(Hydroxymethyl)glutathione + NAD+ <=> S-Formylglutathione + NADH + H+ (R06983, EC 1.1.1.284). Catalysed by S-(hydroxymethyl)glutathione dehydrogenase / alcohol dehydrogenase: Fdh (115237636).

Modules complete in this genome:
* Serine biosynthesis, glycerate-3P => serine (M00020)
* Citrate cycle, first carbon oxidation, oxaloacetate => 2-oxoglutarate (M00010)
* Citrate cycle, second carbon oxidation, 2-oxoglutarate => oxaloacetate (M00011)
* Glycolysis, core module involving three-carbon compounds (M00002)
* Pentose phosphate pathway (Pentose phosphate cycle) (M00004)
* PRPP biosynthesis, ribose-5P => PRPP (M00005)
* Pentose phosphate pathway, oxidative phase, glucose-6P => ribulose-5P (M00006)
* Glycolysis (Embden-Meyerhof pathway), glucose => pyruvate (M00001)
* Pentose phosphate pathway, non-oxidative phase, fructose-6P => ribose-5P (M00007)
* Citrate cycle (TCA cycle, Krebs cycle) (M00009)
* Malonate semialdehyde pathway, propanoyl-CoA => acetyl-CoA (M00013)
* Glycine cleavage system (M00621)
* Pyruvate oxidation, pyruvate => acetyl-CoA (M00307)
